AGORA2 Enterococcus faecalis B1843: Arginine and proline metabolism
Organism: Enterococcus faecalis B1843
14 reactions and 18 genes.

reaction | equation | compartment | EC | gene rule | PMID
5DOAN: 5-deoxyadenosine nuclosidase | 5-Deoxyadenosine + Water -> 5-deoxyribose + Adenine | cytosol | - | - | -
ADMDC: Adenosylmethionine Decarboxylase | S-Adenosyl-L-methionine + proton -> S-Adenosylmethioninamine + Carbon dioxide | cytosol | 4.1.1.50 | - | -
AGMD: Agmantine deiminase | agmatinium(2+) + Water -> N-Carbamoylputrescine + Ammonium | cytosol | 3.5.3.12 | S9M_RS07640 | -
ARGDA: Arginine deiminase | L-arginine + Water -> L-citrulline + Ammonium | cytosol | 3.5.3.6 | S9M_RS04700 | -
CBMKr: Carbamate kinase | ATP + Carbon dioxide + Ammonium <-> ADP + Carbamoyl phosphate + 2 proton | cytosol | 2.7.2.2 | S9M_RS07645 or S9M_RS16080 or S9M_RS05930 | -
EHGLAT: L-Erythro-4-Hydroxyglutamate:2-Oxoglutarate Aminotransferase | 2-Oxoglutarate + erythro-4-hydroxy-L-glutamate(1-) -> 4-hydroxy-2-oxoglutarate(2-) + L-glutamate | cytosol | 2.6.1.1 | S9M_RS08355 or S9M_RS04765 or S9M_RS15305 | -
DDPGA: 2-dehydro-3-deoxy-phosphogluconate aldolase | 4-hydroxy-2-oxoglutarate(2-) <-> glyoxylate + Pyruvate | cytosol | 4.1.2.14 | (S9M_RS19765 or S9M_RS15045 or S9M_RS06105) and (S9M_RS19765 or S9M_RS06105 or S9M_RS15045) | -
GLU5K: glutamate 5-kinase | ATP + L-glutamate -> ADP + L-Glutamate 5-phosphate | cytosol | 2.7.2.11 | 1157352.3.80.peg | -
G5SDr: Glutamate-5-semialdehyde dehydrogenase, reversible | L-Glutamate 5-phosphate + proton + Nicotinamide adenine dinucleotide phosphate - reduced <-> L-Glutamate 5-semialdehyde + Nicotinamide adenine dinucleotide phosphate + hydrogenphosphate | cytosol | 1.2.1.41 | 1157352.3.79.peg | -
ORNTAC: ornithine transacetylase | N(2)-acetyl-L-ornithine + L-glutamate <-> N-acetyl-L-glutamate(2-) + Ornithine | cytosol | 2.3.1.35 | 1157352.3.2384_17.peg or 1157352.3.3005_17.peg | -
ORNTA: ornithine transaminase | 2-Oxoglutarate + Ornithine -> L-Glutamate 5-semialdehyde + L-glutamate | cytosol | 2.6.1.13 | - | -
MTAN: methylthioadenosine nucleosidase | 5-Methylthioadenosine + Water -> 5-Methylthio-D-ribose + Adenine | cytosol | 3.2.2.16 | S9M_RS16630 and S9M_RS16630 | -
P5CRyr: L-ProlineNADP+ 5-oxidoreductase | Nicotinamide adenine dinucleotide phosphate + L-proline <-> 1-Pyrroline-5-carboxylate + 2 proton + Nicotinamide adenine dinucleotide phosphate - reduced | cytosol | 1.5.1.2 | S9M_RS15535 or S9M_RS08695 | -
PRO1x: L-ProlineNAD+ 5-Oxidoreductase | Nicotinamide adenine dinucleotide + L-proline -> 1-Pyrroline-5-carboxylate + 2 proton + Nicotinamide adenine dinucleotide - reduced | cytosol | 1.5.1.2, 1.5.99.8 | S9M_RS08695 or S9M_RS15535 | -

Genes: S9M_RS07640, S9M_RS04700, S9M_RS07645, S9M_RS16080, S9M_RS05930, S9M_RS19765, S9M_RS15045, S9M_RS06105, S9M_RS08355, S9M_RS04765, S9M_RS15305, 1157352.3.79.peg, 1157352.3.80.peg, S9M_RS16630, 1157352.3.2384_17.peg, 1157352.3.3005_17.peg, S9M_RS15535, S9M_RS08695